One subsystem of phaeogem Ectocarpus sp2 MALE, a genome-scale metabolic model of Ectocarpus: 3 reactions and 17 genes.

1. 2-octaprenyl-3-methyl-5-hydroxy-6-methoxy-1,4-benzoquinone methyltransferase
   S-adenosyl-L-methionine + 3-demethylubiquinol-9 -> H+ + ubiquinol-9 + S-adenosyl-L-homocysteine  (cytosol)
   Genes: (Ecto_sp2_M_contig384_9650_1) or (Ecto_sp2_M_contig3455_8971_1) or (Ecto_sp2_M_contig2915_7914_1)

2. solanesyl-diphosphate:4-hydroxybenzoate nonaprenyltransferase
   all-trans-nonaprenyl diphosphate + 4-Hydroxybenzoate -> 4-hydroxy-3-nonaprenylbenzoate + diphosphate  (cytosol)
   Genes: (Ecto_sp2_M_contig3531_9101_1) or (Ecto_sp2_M_contig889_15866_1)

3. RXN-9242
   S-adenosyl-L-methionine + 2-methoxy-6-all trans-nonaprenyl-1,4-benzoquinol -> H+ + 6-methoxy-3-methyl-2-all-trans-nonaprenyl-1,4-benzoquinol + S-adenosyl-L-homocysteine  (cytosol)
   Genes: (Ecto_sp2_M_contig1494_3329_1) or (Ecto_sp2_M_contig5334_11882_1) or (Ecto_sp2_M_contig4544_10719_1) or (Ecto_sp2_M_contig386_9687_1) or (Ecto_sp2_M_contig3871_9709_1) or (Ecto_sp2_M_contig343_8927_1) or (Ecto_sp2_M_contig650_13412_1) or (Ecto_sp2_M_contig1275_2004_1 and Ecto_sp2_M_contig1835_4888_1) or (Ecto_sp2_M_contig5365_11920_1) or (Ecto_sp2_M_contig2171_6051_1 and Ecto_sp2_M_contig4199_10228_1)

Genes: Ecto_sp2_M_contig384_9650_1, Ecto_sp2_M_contig3455_8971_1, Ecto_sp2_M_contig2915_7914_1, Ecto_sp2_M_contig3531_9101_1, Ecto_sp2_M_contig889_15866_1, Ecto_sp2_M_contig1494_3329_1, Ecto_sp2_M_contig5334_11882_1, Ecto_sp2_M_contig4544_10719_1, Ecto_sp2_M_contig386_9687_1, Ecto_sp2_M_contig3871_9709_1, Ecto_sp2_M_contig343_8927_1, Ecto_sp2_M_contig650_13412_1, Ecto_sp2_M_contig1275_2004_1, Ecto_sp2_M_contig1835_4888_1, Ecto_sp2_M_contig5365_11920_1, Ecto_sp2_M_contig2171_6051_1, Ecto_sp2_M_contig4199_10228_1

Subsystem: ubiquinol-9 biosynthesis (prokaryotic)